Phenylalanine metabolism in Roseburia hominis A2 183
Subsystem of AGORA2 Roseburia hominis A2 183, a genome-scale metabolic model of Roseburia hominis A2 183, version 2.01. It holds 11 reactions and 17 genes.

- D-Erythrose 4-phosphate + H2O + Phosphoenolpyruvate → 2-Dehydro-3-deoxy-D-arabino-heptonate 7-phosphate + phosphate in the cytosol. 3-deoxy-D-arabino-heptulosonate 7-phosphate synthetase (EC 4.1.2.15), encoded by unknown gene and (g.26995.CDS.1099 or g.26995.CDS.2269) and unknown gene. MetaNetX MNXR1486.
- 2-Dehydro-3-deoxy-D-arabino-heptonate 7-phosphate → 3-Dehydroquinate + phosphate in the cytosol. 3-dehydroquinate synthase (EC 4.2.3.4), encoded by g.26995.CDS.1794. MetaNetX MNXR1594.
- 3-Dehydroquinate → 3-Dehydroshikimate + H2O in the cytosol. 3-dehydroquinate dehydratase, irreversible (EC 4.2.1.10), encoded by g.26995.CDS.1105. MetaNetX MNXR55233.
- 3-Dehydroshikimate + H+ + NADPH ⇌ NADP+ + Shikimate in the cytosol. shikimate dehydrogenase (EC 1.1.1.25), encoded by g.26995.CDS.2011. MetaNetX MNXR55917.
- ATP + Shikimate → ADP + H+ + Shikimate 5-phosphate in the cytosol. shikimate kinase (EC 2.7.1.71), encoded by 585394.18.2622_1.peg or 585394.18.449_1.peg. MetaNetX MNXR4842.
- Phosphoenolpyruvate + Shikimate 5-phosphate ⇌ 5-O-(1-Carboxyvinyl)-3-phosphoshikimate + phosphate in the cytosol. 3-phosphoshikimate 1-carboxyvinyltransferase (EC 2.5.1.19), encoded by 585394.18.1250.peg. MetaNetX MNXR4464.
- 5-O-(1-Carboxyvinyl)-3-phosphoshikimate → chorismate + phosphate in the cytosol. chorismate synthase (EC 4.2.3.5), encoded by 585394.18.1249_9.peg. MetaNetX MNXR1160.
- chorismate → Prephenate in the cytosol. chorismate mutase (EC 5.4.99.5), encoded by 585394.18.1643_10_13.peg. MetaNetX MNXR1159.
- L-Arogenate + Oxaloacetate ⇌ L-aspartate + Prephenate in the cytosol. L-arogenate:2-oxoglutarate aminotransferase (EC 2.6.1.57), encoded by 585394.18.172_21.peg or 585394.18.1910_21.peg or 585394.18.2200_20.peg or 585394.18.2201_16_21.peg or 585394.18.2201_16_21.peg or 585394.18.2397_21.peg or 585394.18.2472_21.peg or 585394.18.293_21.peg. MetaNetX MNXR8691.
- H+ + Prephenate → CO2 + H2O + keto-phenylpyruvate in the cytosol. prephenate dehydratase (EC 4.2.1.51), encoded by 585394.18.1643_10_13.peg. MetaNetX MNXR4404.
- 2-Oxoglutarate + L-phenylalanine ⇌ L-glutamate + keto-phenylpyruvate in the cytosol. Phenylalanine Transaminase (EC 2.6.1.1, 2.6.1.42, 2.6.1.5, 2.6.1.57, 2.6.1.58, 2.6.1.9), encoded by 585394.18.172_21.peg or 585394.18.1910_21.peg or 585394.18.2200_20.peg or 585394.18.2201_16_21.peg or 585394.18.2201_16_21.peg or 585394.18.2397_21.peg or 585394.18.2472_21.peg or 585394.18.293_21.peg. Rhea 25155; KEGG R00694; MetaNetX MNXR102631.